A KEGG organism pathway
Organism: Streptomyces sp. Mg1 (Prokaryotes > Bacteria > Actinomycetota > Streptomyces)
Projected from a reference pathway through KEGG orthologs, so not all of it need apply to this organism.

Reactions
  Isopenicillin N <=> Penicillin N (R04147, EC 5.1.1.17). Catalysed by isopenicillin-N epimerase: M444_06915.
  Penicillin => 6-Aminopenicillanate. Penicillin + H2O <=> Carboxylate + 6-Aminopenicillanate (R02170, EC 3.5.1.11). Catalysed by penicillin G amidase: M444_14980, M444_24200.
  Penicillin => Penicilloic acid. Penicillin + H2O <=> Penicilloic acid (R06363, EC 3.5.2.6). Catalysed by beta-lactamase class A: M444_08250.

Compounds on the reference map, across all species
L-Cysteine; L-Valine; Penicillin; Cephalosporin C; L-2-Aminoadipate; 6-Aminopenicillanate; Deacetylcephalosporin C; (7R)-7-(5-Carboxy-5-oxopentanoyl)aminocephalosporinate; delta-(L-2-Aminoadipyl)-L-cysteinyl-D-valine; Isopenicillin N; Penicillin N; Deacetoxycephalosporin C; Cephamycin C; Penicilloic acid; O-Carbamoyl-deacetylcephalosporin C; 7a-Hydroxy-O-carbamoyl-deacetylcephalosporin C; 7-Aminocephalosporanic acid; (7R)-7-(4-Carboxybutanamido)cephalosporanate

The pathway described above: Penicillin and cephalosporin biosynthesis - Streptomyces sp. Mg1
KEGG pathway strm00311
Class: Metabolism > Biosynthesis of other secondary metabolites

Penicillins (Penams) and cephalosporins (cephems) are beta-lactam antibiotics containing 6-aminopenicillanate (6-APA) and 7-aminocephalosporanate (7-ACA) nuclei, respectively. 6-APA and 7-ACA are key intermediates for a variety of semisynthetic penicillin and cephalosporin derivatives. Penicillins are produced only by fungi, while cephalosporins (including cephamycins) are produced by fungi and bacteria. Both antibiotics are synthesized from L-2-aminoadipate, L-cysteine and L-valine through a common pathway. It starts with the condensation of these three amino acids by the non-ribosomal peptide synthetase to form the tripeptide delta-(L-2-aminoadipyl)-L-cysteinyl-D-valine (ACV). The linear ACV tripeptide is then converted to bicyclic isopenicillin N by isopenicillin N synthase, in which the beta-lactam ring is formed. Isopenicillin N is the branch point of penicillin and cephalosporin pathways.

Related pathways
  Lysine degradation
